ubiquinol-6 biosynthesis from 4-aminobenzoate (yeast) in an organism or community that the file does not name
Subsystem of YL27 (AGStecher/OMM12-Resource), a genome-scale metabolic model of an organism or community that the file does not name. It holds 4 reactions and 1 gene.

- S-Adenosyl-L-methionine + 2-Hexaprenyl-6-methoxy-1,4-benzoquinone => H+ + S-Adenosyl-homocysteine + 2-Hexaprenyl-3-methyl-6-methoxy-1,4-benzoquinone in the cytosol. rxn03391 (EC 2.1.1.201), encoded by QQR09961_1.
- S-Adenosyl-L-methionine + 2-Octaprenyl-6-methoxy-1,4-benzoquinone => H+ + S-Adenosyl-homocysteine + 2-Octaprenyl-3-methyl-6-methoxy-1,4-benzoquinone in the cytosol. rxn03397_c0 (EC 2.1.1.201), encoded by QQR09961_1.
- S-Adenosyl-L-methionine + 2-Octaprenyl-6-methoxy-1,4-benzoquinol => H+ + S-Adenosyl-homocysteine + 2-Octaprenyl3-methyl-6-methoxy- 1,4-benzoquinol in the cytosol. 2-Octaprenyl-6-methoxy-benzoquinol methylase (EC 2.1.1.201), encoded by QQR09961_1.
- S-Adenosyl-L-methionine + 2-Polyprenyl-6-methoxy-1,4-benzoquinone => H+ + S-Adenosyl-homocysteine + 2-Polyprenyl-3-methyl-6-methoxy-1,4-benzoquinone in the cytosol. R08774 (EC 2.1.1.201), encoded by QQR09961_1.